One subsystem of akk_GCF_018847135.1 (Zhangjyfree/fast-mic-manuscript), a genome-scale metabolic model of an organism or community that the file does not name: 10 reactions and 3 genes.

1. Acetoin:NAD+ oxidoreductase, EC 1.1.1.303
   NAD + ACTN ⇌ H+ + NADH + DTYL  (cytosol)
   Genes: NZ_CP072025_1_1037 or NZ_CP072025_1_1588

2. (R)-Acetoin:NAD+ oxidoreductase, EC 1.1.1.303
   NADP + ACTN ⇌ H+ + NADPH + DTYL  (cytosol)
   Genes: NZ_CP072025_1_1037 or NZ_CP072025_1_1588

3. (R)-Acetoin:NAD+ oxidoreductase, EC 1.1.1.303
   NAD + (-)-acetoin ⇌ H+ + NADH + DTYL  (cytosol)
   Genes: NZ_CP072025_1_1037 or NZ_CP072025_1_1588

4. pyruvate:pyruvate acetaldehydetransferase (decarboxylating), EC 2.2.1.6
   H+ + 2 Pyruvate → CO2 + ALCTT  (cytosol)
   Genes: NZ_CP072025_1_1830

5. 2-Acetolactate pyruvate-lyase (carboxylating), EC 2.2.1.6
   ALCTT + TPP ⇌ Pyruvate + 2-Hydroxyethyl-ThPP  (cytosol)
   Genes: NZ_CP072025_1_1830

6. pyruvate:thiamin diphosphate acetaldehydetransferase (decarboxylating), EC 2.2.1.6
   H+ + Pyruvate + TPP → CO2 + 2-Hydroxyethyl-ThPP  (cytosol)
   Genes: NZ_CP072025_1_1037 and NZ_CP072025_1_1830

7. (S)-2-Aceto-2-hydroxybutanoate pyruvate-lyase (carboxylating), EC 2.2.1.6
   2-Hydroxyethyl-ThPP + 2-Oxobutyrate ⇌ TPP + 2-Aceto-2-hydroxybutanoate  (cytosol)
   Genes: NZ_CP072025_1_1830

8. (S)-2-Acetolactate pyruvate-lyase (carboxylating), EC 2.2.1.6
   TPP + (2S)-2-hydroxy-2-methyl-3-oxobutanoate ⇌ Pyruvate + 2-Hydroxyethyl-ThPP  (cytosol)
   Genes: NZ_CP072025_1_1830

9. pyruvate:2-oxobutanoate acetaldehydetransferase (decarboxylating), EC 2.2.1.6
   H+ + Pyruvate + 2-Oxobutyrate → CO2 + 2-Aceto-2-hydroxybutanoate  (cytosol)
   Genes: NZ_CP072025_1_1830

10. pyruvate:pyruvate acetaldehydetransferase (decarboxylating), EC 2.2.1.6
   H+ + 2 Pyruvate → CO2 + (2S)-2-hydroxy-2-methyl-3-oxobutanoate  (cytosol)
   Genes: NZ_CP072025_1_1830

Genes: NZ_CP072025_1_1830, NZ_CP072025_1_1037, NZ_CP072025_1_1588

Subsystem: pyruvate fermentation to (R)-acetoin I